31753 (SBRG/Pseudomonas_putida_GEMs): Pentose phosphate pathway
Organism: an organism or community that the file does not name
11 reactions and 14 genes.
The model file names no subsystems; reactions are grouped by the subsystem or pathway that their identifiers have in BiGG, VMH, KEGG or MetaCyc, so a group may be only a fragment of its pathway.

1. beta D Glucose 6 phosphateNADP 1 oxoreductase (G6PBDH), EC 1.1.1.49
   Beta D glucose 6 phosphate + NADP+ → 6-phospho-D-glucono-1,5-lactone + H+ + NADPH  (cytosol)
   Genes: PP_1022

2. 6 phosphogluconolactonase (PGL), EC 3.1.1.31
   6-phospho-D-glucono-1,5-lactone + H2O → 6-Phospho-D-gluconate + H+  (cytosol)
   Genes: PP_1023
   MetaNetX MNXR94823

3. 6 phosphogluconate dehydratase (EDD), EC 4.2.1.12
   6-Phospho-D-gluconate → 2-Dehydro-3-deoxy-D-gluconate 6-phosphate + H2O  (cytosol)
   Genes: 12633_01032 or 12633_00974 or 12633_01325
   MetaNetX MNXR95063

4. 2 dehydro 3 deoxy phosphogluconate aldolase (EDA), EC 4.1.2.14
   2-Dehydro-3-deoxy-D-gluconate 6-phosphate → Glyceraldehyde 3-phosphate + Pyruvate  (cytosol)
   Genes: PP_1024

5. transaldolase (TALA), EC 2.2.1.2
   Glyceraldehyde 3-phosphate + Sedoheptulose 7-phosphate ⇌ D-Erythrose 4-phosphate + D-Fructose 6-phosphate  (cytosol)
   Genes: PP_2168
   MetaNetX MNXR97011

6. transketolase (TKT2), EC 2.2.1.1
   D-Erythrose 4-phosphate + D-Xylulose 5-phosphate ⇌ D-Fructose 6-phosphate + Glyceraldehyde 3-phosphate  (cytosol)
   Genes: PP_4965

7. transketolase (TKT1), EC 2.2.1.1
   Alpha-D-Ribose 5-phosphate + D-Xylulose 5-phosphate ⇌ Glyceraldehyde 3-phosphate + Sedoheptulose 7-phosphate  (cytosol)
   Genes: PP_4965
   MetaNetX MNXR104868

8. phosphogluconate dehydrogenase (GND), EC 1.1.1.44
   6-Phospho-D-gluconate + NADP+ → CO2 + NADPH + D-Ribulose 5-phosphate  (cytosol)
   Genes: PP_4043

9. ribulose 5 phosphate 3 epimerase (RPE), EC 5.1.3.1
   D-Ribulose 5-phosphate ⇌ D-Xylulose 5-phosphate  (cytosol)
   Genes: PP_0415
   MetaNetX MNXR96451

10. ribose 5 phosphate isomerase (RPI), EC 5.3.1.6
   Alpha-D-Ribose 5-phosphate ⇌ D-Ribulose 5-phosphate  (cytosol)
   Genes: PP_5150 or 12633_05269
   MetaNetX MNXR104084

11. glucose 6 phosphate dehydrogenase (G6PDH2r), EC 1.1.1.49
   D-Glucose 6-phosphate + NADP+ → 6-phospho-D-glucono-1,5-lactone + H+ + NADPH  (cytosol)
   Genes: PP_1022 or 12633_03644 or 12633_05465

Genes: PP_1024, 12633_01032, 12633_00974, 12633_01325, PP_1022, 12633_03644, 12633_05465, PP_4043, PP_1023, PP_0415, PP_5150, 12633_05269, PP_2168, PP_4965